One subsystem of AGORA2 Escherichia coli PA2, a genome-scale metabolic model of Escherichia coli PA2, version 2.01: 14 reactions and 15 genes.

reaction | equation | compartment | EC | gene rule | PMID
5aizc decarboxylase | 5-amino-1-(5-phospho-D-ribosyl)imidazole-4-carboxylate + H+ => 5-amino-1-(5-phospho-D-ribosyl)imidazole + CO2 | cytosol | 4.1.1.21 | (ECPA2_RS20655 and ECPA2_RS20660) or ECPA2_RS20660 or ECPA2_RS20655 | -
Adenosine Deaminase | Adenosine + H2O + H+ => Inosine + Ammonium | cytosol | 3.5.4.4 | ECPA2_RS14445 | -
Purine-Nucleoside Phosphorylase (Inosine) | Inosine + phosphate <=> Hypoxanthine + alpha-D-Ribose 1-phosphate | cytosol | 2.4.2.1, 2.4.2.15 | ECPA2_RS23545 | -
Purine-Nucleoside Phosphorylase (Deoxyinosine) | Deoxyinosine + phosphate <=> 2-Deoxy-D-ribose 1-phosphate + Hypoxanthine | cytosol | 2.4.2.1, 2.4.2.4 | ECPA2_RS23545 | -
Purine-Nucleoside Phosphorylase (Deoxyadenosine) | 2-deoxyadenosine + phosphate <=> 2-Deoxy-D-ribose 1-phosphate + Adenine | cytosol | 2.4.2.1 | ECPA2_RS23545 | -
Purine-Nucleoside Phosphorylase (Deoxyguanosine) | Deoxyguanosine + phosphate <=> 2-Deoxy-D-ribose 1-phosphate + Guanine | cytosol | 2.4.2.1, 2.4.2.4 | ECPA2_RS23545 | -
Guanine Deaminase | Guanine + H2O + H+ => Ammonium + Xanthine | cytosol | 3.5.4.3 | ECPA2_RS07385 | -
Xanthine phosphoribosyltransferase, reversible | Diphosphate + Xanthosine 5-phosphate <=> 5-Phospho-alpha-D-ribose 1-diphosphate + Xanthine | cytosol | 2.4.2.22, 2.4.2.8 | ECPA2_RS22860 or ECPA2_RS22130 | -
Xanthine:NAD+ Oxidoreductase | H2O + NAD+ + Xanthine => H+ + NADH + Urate | cytosol | 1.17.1.4 | ECPA2_RS21910 or (ECPA2_RS07455 and ECPA2_RS07460 and ECPA2_RS07465) | -
Purine-Nucleoside Phosphorylase (Guanosine) | Guanosine + phosphate <=> Guanine + alpha-D-Ribose 1-phosphate | cytosol | 2.4.2.1, 2.4.2.15 | ECPA2_RS23545 | -
adenosine hydrolase | Adenosine + H2O => Adenine + D-ribose | cytosol | 3.2.2.8 | ECPA2_RS10990 or ECPA2_RS23320 | -
5-Nucleotidase (IMP) | H2O + IMP => Inosine + phosphate | cytosol | 3.1.3.5, 3.1.3.99 | ECPA2_RS20895 | -
ureidoglycolate dehydrogenase | NAD+ + (-)-Ureidoglycolate => H+ + NADH + Oxalureate | cytosol | 1.1.1.154 | ECPA2_RS20685 | -
(S)-urdglyc[c]:nad[c]P+ oxidoreductase | NADP+ + (-)-Ureidoglycolate <=> H+ + NADPH + Oxalureate | cytosol | 1.1.1.154 | ECPA2_RS20685 | -

Genes: ECPA2_RS20655, ECPA2_RS20660, ECPA2_RS14445, ECPA2_RS10990, ECPA2_RS23320, ECPA2_RS07385, ECPA2_RS20895, ECPA2_RS23545, ECPA2_RS20685, ECPA2_RS22860, ECPA2_RS22130, ECPA2_RS21910, ECPA2_RS07455, ECPA2_RS07460, ECPA2_RS07465

Subsystem: Purine catabolism